One subsystem of Staphylococcus aureus subsp. aureus N315 SEED model (ModelSEED/ProjectNotebooks), a genome-scale metabolic model of Staphylococcus aureus subsp. aureus N315: 8 reactions and 5 genes.

- Acetyl-CoA + Hexanoyl-CoA ⇌ CoA + 3-Oxooctanoyl-CoA in the cytosol. Hexanoyl-CoA:acetyl-CoA C-acyltransferase (EC 2.3.1.16), encoded by (peg.228) or (peg.349) or (peg.548).
- Acetyl-CoA + Lauroyl-CoA ⇌ CoA + 3-Oxotetradecanoyl-CoA in the cytosol. Lauroyl-CoA:acetyl-CoA C-acyltransferase (EC 2.3.1.16), encoded by (peg.228) or (peg.349) or (peg.548).
- ATP + CoA + H+ + Palmitate → PPi + AMP + Palmitoyl-CoA in the cytosol. Palmitate:CoA ligase (AMP-forming) (EC 6.2.1.3), encoded by (peg.231) or (peg.547).
- Acetyl-CoA + Myristoyl-CoA ⇌ CoA + 3-Oxopalmitoyl-CoA in the cytosol. myristoyl-CoA:acetylCoA C-myristoyltransferase (EC 2.3.1.16), encoded by (peg.228) or (peg.349) or (peg.548).
- Acetyl-CoA + Butyryl-CoA ⇌ CoA + 3-Oxohexanoyl-CoA in the cytosol. Acetyl-CoA:acetyl-CoA C-acetyltransferase (EC 2.3.1.9), encoded by (peg.228) or (peg.349) or (peg.548).
- Acetyl-CoA + Decanoyl-CoA ⇌ CoA + 3-Oxododecanoyl-CoA in the cytosol. Decanoyl-CoA:acetyl-CoA C-acyltransferase (EC 2.3.1.16), encoded by (peg.228) or (peg.349) or (peg.548).
- 2 Acetyl-CoA ⇌ CoA + Acetoacetyl-CoA in the cytosol. Acetyl-CoA:acetyl-CoA C-acetyltransferase (EC 2.3.1.9), encoded by (peg.228) or (peg.349) or (peg.548).
- Acetyl-CoA + Octanoyl-CoA ⇌ CoA + 3-Oxodecanoyl-CoA in the cytosol. Octanoyl-CoA:acetyl-CoA C-acyltransferase (EC 2.3.1.16), encoded by (peg.228) or (peg.349) or (peg.548).

Subsystem: n-Phenylalkanoic acid degradation